3,5-dichlorocatechol degradation in an organism or community that the file does not name
Subsystem of gapseq_com (YunliEricHsieh/IMIC), a genome-scale metabolic model of an organism or community that the file does not name. It holds 3 reactions and 2 genes.
The model file names no subsystems; reactions are grouped by the subsystem or pathway that their identifiers have in BiGG, VMH, KEGG or MetaCyc, so a group may be only a fragment of its pathway.

1. 3-oxoadipate:NAD+ oxidoreductase (MNXR107871_c8)
   H+-c0 + NADH-c0 + Maleylacetate-c0 -> 3-Oxoadipate-c0 + NAD-c0  (c 8)
   Genes: HLX50_19445

2. 3-oxoadipate:NADP+ oxidoreductase (MNXR107872_c8)
   H+-c0 + Maleylacetate-c0 + NADPH-c0 -> NADP-c0 + 3-Oxoadipate-c0  (c 8)

3. maleylacetate reductase (MNXR112661_c8)
   H+-c0 + NADH-c0 + 5-Methylmaleylacetate-c0 -> 2-Methyl-3-oxoadipate-c0 + NAD-c0  (c 8)
   Genes: HLX50_20120

Genes: HLX50_19445, HLX50_20120